Dielma_fastidiosa_AF31 (FreilichLab/Supplementary_methanogenesis): Butanoate metabolism
Organism: Dielma fastidiosa
3 reactions and 8 genes.
The model file names no subsystems; reactions are grouped by the subsystem or pathway that their identifiers have in BiGG, VMH, KEGG or MetaCyc, so a group may be only a fragment of its pathway.

- H+ + NADH + Butanal <=> NAD + n-Butanol in the cytosol_0. rxn02527 (EC 1.1.1.-), encoded by fig_6666666_901742_peg_1287 and fig_6666666_901742_peg_1905 and fig_6666666_901742_peg_3254.
- ACTN <=> (S)-Acetoin in the cytosol_0. Acetoin racemase (EC 5.1.2.4), encoded by fig_6666666_901742_peg_1515 or fig_6666666_901742_peg_733 or fig_6666666_901742_peg_1519 or fig_6666666_901742_peg_2419.
- H+ + ATP + Butyrate <=> Butanoylphosphate + ADP in the cytosol_0. ATP butanoate 1 phosphotransferase (EC 2.7.2.7), encoded by fig_6666666_901742_peg_3152.